A KEGG organism pathway
Organism: Stenotrophomonas sp. ASS1 (Prokaryotes > Bacteria > other Gammaproteobacteria > Stenotrophomonas)
Projected from a reference pathway through KEGG orthologs, so not all of it need apply to this organism.

Reaction sequence 1
(1) Acetyl-CoA + Oxaloacetate <=> Citrate. Citrate + CoA <=> Acetyl-CoA + H2O + Oxaloacetate (R00351, EC 2.3.3.1, 2.3.3.5). Catalysed by citrate synthase: MG068_16770; 2-methylcitrate synthase: MG068_15630.
(2) Citrate <=> cis-Aconitate. Citrate <=> cis-Aconitate + H2O (R01325, EC 4.2.1.3). Catalysed by aconitate hydratase 2 / 2-methylisocitrate dehydratase: acnB (MG068_09810); aconitate hydratase A / 2-methylisocitrate dehydratase: acnA (MG068_09795).
(3) cis-Aconitate <=> Isocitrate. Isocitrate <=> cis-Aconitate + H2O (R01900, EC 4.2.1.3). Catalysed by aconitate hydratase 2 / 2-methylisocitrate dehydratase: acnB; aconitate hydratase A / 2-methylisocitrate dehydratase: acnA.
(4) Isocitrate => Glyoxylate. Isocitrate <=> Succinate + Glyoxylate (R00479, EC 4.1.3.1). Catalysed by isocitrate/methylisocitrate lyase: MG068_00880.
(5) Acetyl-CoA + Glyoxylate <=> (S)-Malate. (S)-Malate + CoA <=> Acetyl-CoA + H2O + Glyoxylate (R00472, EC 2.3.3.9). Catalysed by malate synthase: MG068_00875.
(6) (S)-Malate <=> Oxaloacetate. (S)-Malate + NAD+ <=> Oxaloacetate + NADH + H+ (R00342, EC 1.1.1.37). Catalysed by malate dehydrogenase: MG068_03945.

Further reactions
  Acetyl-CoA => Acetoacetyl-CoA. 2 Acetyl-CoA <=> CoA + Acetoacetyl-CoA (R00238, EC 2.3.1.9). Catalysed by acetyl-CoA C-acetyltransferase: MG068_00585, MG068_15260.
  Acetoacetyl-CoA => (R)-3-Hydroxybutanoyl-CoA. (R)-3-Hydroxybutanoyl-CoA + NADP+ <=> Acetoacetyl-CoA + NADPH + H+ (R01977, EC 1.1.1.36). Catalysed by acetoacetyl-CoA reductase: phbB (MG068_14235), phbB (MG068_17350).
  2-Phosphoglycolate => Glycolate. 2-Phosphoglycolate + H2O <=> Glycolate + Orthophosphate (R01334, EC 3.1.3.18). Catalysed by phosphoglycolate phosphatase: gph (MG068_02345), MG068_16575.
  Hydrogen peroxide => Oxygen. 2 Hydrogen peroxide <=> Oxygen + 2 H2O (R00009, EC 1.11.1.6). Catalysed by catalase: MG068_01285, MG068_05805.
  Glycine => L-Serine. 5,10-Methylenetetrahydrofolate + Glycine + H2O <=> Tetrahydrofolate + L-Serine (R00945, EC 2.1.2.1). Catalysed by glycine hydroxymethyltransferase: MG068_02890.
  Hydroxypyruvate => D-Glycerate. D-Glycerate + NAD+ <=> Hydroxypyruvate + NADH + H+ (R01388, EC 1.1.1.81). Catalysed by glyoxylate/hydroxypyruvate/2-ketogluconate reductase: MG068_14755.
  Hydroxypyruvate => D-Glycerate. D-Glycerate + NADP+ <=> Hydroxypyruvate + NADPH + H+ (R01392, EC 1.1.1.79, 1.1.1.81). Catalysed by glyoxylate/hydroxypyruvate/2-ketogluconate reductase: MG068_14755.
  D-Glycerate => 3-Phospho-D-glycerate. ATP + D-Glycerate <=> ADP + 3-Phospho-D-glycerate (R01514, EC 2.7.1.31). Catalysed by D-glycerate 3-kinase: MG068_15655.
  Glycine => Ammonia. Glycine + Tetrahydrofolate + NAD+ <=> 5,10-Methylenetetrahydrofolate + Ammonia + CO2 + NADH + H+ (R01221, EC 1.4.1.27). Catalysed by glycine cleavage system P protein (glycine dehydrogenase): gcvP (MG068_15500); dihydrolipoyl dehydrogenase: lpdA (MG068_13630), lpdA (MG068_18210); glycine cleavage system T protein (aminomethyltransferase): gcvT (MG068_15860); glycine cleavage system H protein: gcvH (MG068_15855).
  Formate <=> CO2. Formate + NAD+ <=> H+ + CO2 + NADH (R00519, EC 1.17.1.9). Catalysed by formate dehydrogenase major subunit: MG068_16815, fdnG (MG068_16820); formate dehydrogenase iron-sulfur subunit: fdxH (MG068_16825); formate dehydrogenase subunit gamma: MG068_16830.
  Glycolate <=> Glyoxylate. Glycolate + NADP+ <=> Glyoxylate + NADPH + H+ (R00465, EC 1.1.1.79). Catalysed by glyoxylate/hydroxypyruvate/2-ketogluconate reductase: MG068_14755.
  L-Glutamate => L-Glutamine. ATP + L-Glutamate + Ammonia <=> ADP + Orthophosphate + L-Glutamine (R00253, EC 6.3.1.2). Catalysed by glutamine synthetase: glnA (MG068_00500), MG068_06730.
  Hydroxypyruvate <=> 2-Hydroxy-3-oxopropanoate (R01394, EC 5.3.1.22). Catalysed by hydroxypyruvate isomerase: MG068_05150.
  Acetate => Acetyl-CoA. ATP + Acetate + CoA <=> AMP + Diphosphate + Acetyl-CoA (R00235, EC 6.2.1.1). Catalysed by acetyl-CoA synthetase: acs (MG068_20595).
  4-Hydroxy-2-oxoglutarate <=> Pyruvate + Glyoxylate (R00470, EC 4.1.3.42). Catalysed by 2-dehydro-3-deoxyphosphogluconate aldolase / (4S)-4-hydroxy-2-oxoglutarate aldolase: eda (MG068_00130), MG068_07815.
  N-Formylderivatives => Formate. N-Formyl-L-glutamate + H2O <=> Formate + L-Glutamate (R00525, EC 3.5.1.68). Catalysed by N-formylglutamate deformylase: hutG (MG068_13205).
  N-Formylderivatives => Formate. 10-Formyltetrahydrofolate + H2O <=> Formate + Tetrahydrofolate (R00944, EC 3.5.1.10). Catalysed by formyltetrahydrofolate deformylase: purU (MG068_00990).

Name of this pathway: Glyoxylate and dicarboxylate metabolism - Stenotrophomonas sp. ASS1
KEGG pathway stes00630
Class: Metabolism > Carbohydrate metabolism

Modules complete in this genome
  Glyoxylate cycle (M00012)
  Glycine cleavage system (M00621)
